Oxidative Phosphorylation in Escherichia coli str. K-12 substr. MG1655
Subsystem of Reference model ecol, a genome-scale metabolic model of Escherichia coli str. K-12 substr. MG1655. It holds 52 reactions and 99 genes.
The model file names no subsystems; reactions are grouped by the subsystem or pathway that their identifiers have in BiGG, VMH, KEGG or MetaCyc, so a group may be only a fragment of its pathway.

reaction | equation | compartment | EC | gene rule | PMID
ATP synthase (four protons for one ATP) (periplasm) | ADP [cytoplasm] + Phosphate [cytoplasm] + 4 H+ [periplasm] ⇌ ATP [cytoplasm] + 3 H+ [cytoplasm] + H2O [cytoplasm] | several | 3.6.3.14 | ((atpF and atpE and atpB) and (atpC and atpD and atpG and atpA and atpH) and atpI) or ((atpF and atpE and atpB) and (atpC and atpD and atpG and atpA and atpH)) | -
gamma-butyrobetainyl-CoA: carnitine CoA transferase | gamma-butyrobetainyl-CoA + L-Carnitine ⇌ L-Carnitinyl-CoA + gamma-butyrobetaine | cytoplasm | 2.8.3.21 | caiB | -
carnitine-CoA racemase | L-Carnitinyl-CoA ⇌ D-carnitinyl-CoA | cytoplasm | 5.1.1 | caiD | -
crotonobetainyl-CoA: carnitine CoA transferase | L-Carnitine + crotonobetainyl-CoA ⇌ L-Carnitinyl-CoA + crotonobetaine | cytoplasm | 2.8.3.21 | caiB | -
Carnityl-CoA dehydratse | L-Carnitinyl-CoA ⇌ crotonobetainyl-CoA + H2O | cytoplasm | 4.2.1.149 | caiD | -
Crotonobetaine-CoA Ligase | ATP + CoA + crotonobetaine → ADP + crotonobetainyl-CoA + Phosphate | cytoplasm | - | caiC | -
Carnitine-CoA Ligase | ATP + CoA + L-Carnitine → ADP + L-Carnitinyl-CoA + Phosphate | cytoplasm | - | caiC | -
D-Carnitine-CoA Ligase | ATP + CoA + D-Carnitine → ADP + D-carnitinyl-CoA + Phosphate | cytoplasm | - | caiC | -
cytochrome oxidase bd (ubiquinol-8: 2 protons) (periplasm) | 2 H+ [cytoplasm] + 0.5 O2 [cytoplasm] + Ubiquinol-8 [cytoplasm] → H2O [cytoplasm] + Ubiquinone-8 [cytoplasm] + 2 H+ [periplasm] | several | - | (appC and appB) or (cydA and cydB) | -
cytochrome oxidase bo3 (ubiquinol-8: 4 protons) (periplasm) | 4 H+ [cytoplasm] + 0.5 O2 [cytoplasm] + Ubiquinol-8 [cytoplasm] → H2O [cytoplasm] + Ubiquinone-8 [cytoplasm] + 4 H+ [periplasm] | several | - | cyoD and cyoC and cyoB and cyoA | -
formate dehydrogenase (quinone-8) (periplasm) | 2 H+ [cytoplasm] + Ubiquinone-8 [cytoplasm] + Formate [periplasm] → Ubiquinol-8 [cytoplasm] + CO2 [periplasm] + H+ [periplasm] | several | 1.2.2.1 | (fdoI and fdoH and fdoG) or (fdnG and fdnH and fdnI) | -
glycerol-3-phosphate dehydrogenase (ubiquinone-8) | Glycerol 3-phosphate + Ubiquinone-8 → Dihydroxyacetone phosphate + Ubiquinol-8 | cytoplasm | 1.1.99.5 | (glpA and glpB and glpC) or glpD | -
Glucose dehydrogenase (ubiquinone-8 as acceptor) (periplasm) | Ubiquinone-8 [cytoplasm] + D-Glucose [periplasm] + H2O [periplasm] → Ubiquinol-8 [cytoplasm] + D-Gluconate [periplasm] + H+ [periplasm] | several | - | gcd or yliI | -
hydrogenase (ubiquinone-8: 2 protons) (periplasm) | 2 H+ [cytoplasm] + H2 [cytoplasm] + Ubiquinone-8 [cytoplasm] → Ubiquinol-8 [cytoplasm] + 2 H+ [periplasm] | several | 1.18.99.1 | (hyaA and hyaB and hyaC) or (hybC and hybB and hybA and hybO) or (hycG and hycF and hycE and hycD and hycC and hycB) | -
L-Lactate dehydrogenase (ubiquinone) | L-Lactate + Ubiquinone-8 → Pyruvate + Ubiquinol-8 | cytoplasm | 1.1.2.3 | lldD or (ykgE and ykgF and ykgG) | -
pyruvate oxidase | H2O + Pyruvate + Ubiquinone-8 → Acetate + CO2 + Ubiquinol-8 | cytoplasm | 1.2.2.2 | poxB | -
D-lactate dehydrogenase | D-Lactate + Ubiquinone-8 → Pyruvate + Ubiquinol-8 | cytoplasm | 1.1.2.4 | dld | -
NADH dehydrogenase (ubiquinone-8 & 3 protons) (periplasm) | 4 H+ [cytoplasm] + NADH [cytoplasm] + Ubiquinone-8 [cytoplasm] → NAD+ [cytoplasm] + Ubiquinol-8 [cytoplasm] + 3 H+ [periplasm] | several | 1.6.5.3 | nuoN and nuoM and nuoL and nuoK and nuoJ and nuoI and nuoH and nuoG and nuoF and nuoE and nuoC and nuoB and nuoA | -
NADH dehydrogenase (ubiquinone-8 ) | H+ + NADH + Ubiquinone-8 → NAD+ + Ubiquinol-8 | cytoplasm | 1.6.5.3 | ndh | -
NADPH Quinone Reductase (Ubiquinone-8) | H+ + NADPH + Ubiquinone-8 → NADP+ + Ubiquinol-8 | cytoplasm | 1.6.99.6 | mdaB | -
NAD transhydrogenase | NAD+ + NADPH → NADH + NADP+ | cytoplasm | 1.6.1.1, 1.6.1.2, 1.6.1.3 | sthA or (pntB and pntA) | -
Nitrate reductase (Ubiquinol-8) (periplasm) | 2 H+ [cytoplasm] + Nitrate [cytoplasm] + Ubiquinol-8 [cytoplasm] → H2O [cytoplasm] + Nitrite [cytoplasm] + Ubiquinone-8 [cytoplasm] + 2 H+ [periplasm] | several | 1.7.99.4 | (narV and narW and narY and narZ) or (narG and narH and narJ and narI) | -
nitrite Reductase (NADH) | 5 H+ + 3 NADH + Nitrite → 2 H2O + 3 NAD+ + Ammonium | cytoplasm | 1.7.1.15, 1.7.1.4 | nirB and nirD | -
polyphosphate kinase | ATP + Diphosphate ⇌ ADP + Inorganic triphosphate | cytoplasm | 2.7.4.1 | ppk | -
polyphosphate kinase | ATP + Phosphate ⇌ ADP + Diphosphate | cytoplasm | 2.7.4.1 | ppk | -
quinol monooxygenase (Ubiquinol-8) | 2 O2 + Ubiquinol-8 → 2 H+ + 2 Superoxide anion + Ubiquinone-8 | cytoplasm | - | ygiN | -
succinate dehydrogenase (irreversible) | Ubiquinone-8 + Succinate → Fumarate + Ubiquinol-8 | cytoplasm | 1.3.99.1 | sdhC and sdhD and sdhA and sdhB | -
NAD(P) transhydrogenase (periplasm) | NADH [cytoplasm] + NADP+ [cytoplasm] + 2 H+ [periplasm] → 2 H+ [cytoplasm] + NAD+ [cytoplasm] + NADPH [cytoplasm] | several | 1.6.1.1 | pntB and pntA | -
thioredoxin reductase (NADPH) | H+ + NADPH + Oxidized thioredoxin → NADP+ + Reduced thioredoxin | cytoplasm | 1.8.1.9 | (trxA and trxB) or (trxB and trxC) | -
cytochrome oxidase bd (menaquinol-8: 2 protons) (periplasm) | 2 H+ [cytoplasm] + Menaquinol 8 [cytoplasm] + 0.5 O2 [cytoplasm] → H2O [cytoplasm] + Menaquinone 8 [cytoplasm] + 2 H+ [periplasm] | several | - | appC and appB | -
Formate Dehydrogenase (menaquinone-8) (periplasm) | 2 H+ [cytoplasm] + Menaquinone 8 [cytoplasm] + Formate [periplasm] → Menaquinol 8 [cytoplasm] + CO2 [periplasm] + H+ [periplasm] | several | 1.2.2.1 | (fdnG and fdnH and fdnI) or (fdoI and fdoH and fdoG) | -
Dimethyl sulfoxide reductase (Menaquinol 8) | Dimethyl sulfoxide + Menaquinol 8 → Dimethyl sulfide + H2O + Menaquinone 8 | cytoplasm | - | (ynfE and ynfF and ynfG and ynfH) or (dmsA and dmsB and dmsC) | -
glycerol-3-phosphate dehydrogenase (menaquinone-8) | Glycerol 3-phosphate + Menaquinone 8 → Dihydroxyacetone phosphate + Menaquinol 8 | cytoplasm | 1.1.99.5 | glpA and glpB and glpC | -
Dimethyl sulfoxide reductase (Menaquinol 8) (periplasm) | Menaquinol 8 [cytoplasm] + Dimethyl sulfoxide [periplasm] → Menaquinone 8 [cytoplasm] + Dimethyl sulfide [periplasm] + H2O [periplasm] | several | - | torZ and torY | -
Hydrogenase (menaquinone8: 2 protons) (periplasm) | 2 H+ [cytoplasm] + H2 [cytoplasm] + Menaquinone 8 [cytoplasm] → Menaquinol 8 [cytoplasm] + 2 H+ [periplasm] | several | 1.18.99.1 | (hyaA and hyaB and hyaC) or (hybC and hybB and hybA and hybO) | -
Nitrate reductase (Menaquinol-8) (periplasm) | 2 H+ [cytoplasm] + Menaquinol 8 [cytoplasm] + Nitrate [cytoplasm] → H2O [cytoplasm] + Menaquinone 8 [cytoplasm] + Nitrite [cytoplasm] + 2 H+ [periplasm] | several | - | (narV and narW and narY and narZ) or (narG and narH and narJ and narI) | -
L-Lactate dehydrogenase (menaquinone) | L-Lactate + Menaquinone 8 → Menaquinol 8 + Pyruvate | cytoplasm | 1.1.2.3 | lldD or (ykgE and ykgF and ykgG) | -
quinol monooxygenase (menaquinol 8) | Menaquinol 8 + 2 O2 → 2 H+ + Menaquinone 8 + 2 Superoxide anion | cytoplasm | - | ygiN | -
NADH dehydrogenase (menaquinone-8 & 0 protons) | H+ + Menaquinone 8 + NADH → Menaquinol 8 + NAD+ | cytoplasm | 1.6.5.3 | ndh | -
Trimethylamine N-oxide reductase (menaquinol 8) | H+ + Menaquinol 8 + Trimethylamine N-oxide → H2O + Menaquinone 8 + trimethylamine | cytoplasm | - | (dmsA and dmsB and dmsC) or (ynfE and ynfF and ynfG and ynfH) | -
NADH dehydrogenase (menaquinone-8 & 3 protons) (periplasm) | 4 H+ [cytoplasm] + Menaquinone 8 [cytoplasm] + NADH [cytoplasm] → Menaquinol 8 [cytoplasm] + NAD+ [cytoplasm] + 3 H+ [periplasm] | several | 1.6.5.3 | nuoN and nuoM and nuoL and nuoK and nuoJ and nuoI and nuoH and nuoG and nuoF and nuoE and nuoC and nuoB and nuoA | -
Trimethylamine N-oxide reductase (menaquinol 8) (periplasm) | Menaquinol 8 [cytoplasm] + H+ [periplasm] + Trimethylamine N-oxide [periplasm] → Menaquinone 8 [cytoplasm] + H2O [periplasm] + trimethylamine [periplasm] | several | - | (torC and torA) or (torZ and torY) | -
NADPH Quinone Reductase (Menaquinone-8) | H+ + Menaquinone 8 + NADPH → Menaquinol 8 + NADP+ | cytoplasm | 1.6.99.6 | mdaB | -
Dimethyl sulfoxide reductase (Demethylmenaquinol 8) | 2-Demethylmenaquinol 8 + Dimethyl sulfoxide → 2-Demethylmenaquinone 8 + Dimethyl sulfide + H2O | cytoplasm | - | dmsA and dmsB and dmsC | -
glycerol-3-phosphate dehydrogenase (demethylmenaquinone-8) | 2-Demethylmenaquinone 8 + Glycerol 3-phosphate → 2-Demethylmenaquinol 8 + Dihydroxyacetone phosphate | cytoplasm | 1.1.99.5 | glpA and glpB and glpC | -
Dimethyl sulfoxide reductase (Demethylmenaquinol 8) (periplasm) | 2-Demethylmenaquinol 8 [cytoplasm] + Dimethyl sulfoxide [periplasm] → 2-Demethylmenaquinone 8 [cytoplasm] + Dimethyl sulfide [periplasm] + H2O [periplasm] | several | - | torZ and torY | -
Hydrogenase (Demethylmenaquinone-8: 2 protons) (periplasm) | 2-Demethylmenaquinone 8 [cytoplasm] + 2 H+ [cytoplasm] + H2 [cytoplasm] → 2-Demethylmenaquinol 8 [cytoplasm] + 2 H+ [periplasm] | several | 1.18.99.1 | (hyaA and hyaB and hyaC) or (hybC and hybB and hybA and hybO) | -
Trimethylamine N-oxide reductase (demethylmenaquinol 8) | 2-Demethylmenaquinol 8 + H+ + Trimethylamine N-oxide → 2-Demethylmenaquinone 8 + H2O + trimethylamine | cytoplasm | - | dmsA and dmsB and dmsC | -
NADH dehydrogenase (demethylmenaquinone-8 & 3 protons) (periplasm) | 2-Demethylmenaquinone 8 [cytoplasm] + 4 H+ [cytoplasm] + NADH [cytoplasm] → 2-Demethylmenaquinol 8 [cytoplasm] + NAD+ [cytoplasm] + 3 H+ [periplasm] | several | 1.6.5.3 | nuoN and nuoM and nuoL and nuoK and nuoJ and nuoI and nuoH and nuoG and nuoF and nuoE and nuoC and nuoB and nuoA | -
Trimethylamine N-oxide reductase (demethylmenaquinol 8) (periplasm) | 2-Demethylmenaquinol 8 [cytoplasm] + H+ [periplasm] + Trimethylamine N-oxide [periplasm] → 2-Demethylmenaquinone 8 [cytoplasm] + H2O [periplasm] + trimethylamine [periplasm] | several | - | (torC and torA) or (torZ and torY) | -
NADH dehydrogenase (demethylmenaquinone-8 & 0 protons) | 2-Demethylmenaquinone 8 + H+ + NADH → 2-Demethylmenaquinol 8 + NAD+ | cytoplasm | 1.6.5.3 | ndh | -
NADPH Quinone Reductase (2-Demethylmenaquinone-8) | 2-Demethylmenaquinone 8 + H+ + NADPH → 2-Demethylmenaquinol 8 + NADP+ | cytoplasm | 1.6.99.6 | mdaB | -